Biosynthesis of cofactors - Aciduliprofundum boonei
KEGG pathway abi01240
Organism: Aciduliprofundum boonei (Prokaryotes > Archaea > Thermoplasmatota > Aciduliprofundum)
Derived from the reference map by orthology, which does not show that the pathway is active here.
Class: Pathway map

Pyrimidine ribonucleotide biosynthesis, UMP => UDP/UTP,CDP/CTP (module M00052, complete in this genome)
Step 1: UMP <=> UDP. ATP + UMP <=> ADP + UDP (R00158, EC 2.7.4.22). Catalysed by uridylate kinase: Aboo_1191.
Step 2: UDP <=> UTP. ATP + UDP <=> ADP + UTP (R00156, EC 2.7.4.6). Catalysed by nucleoside-diphosphate kinase: Aboo_1239.
Step 3: UTP => CTP. ATP + UTP + Ammonia <=> ADP + Orthophosphate + CTP (R00571, EC 6.3.4.2). Catalysed by CTP synthase: Aboo_0791. Alternatively: ATP + UTP + L-Glutamine + H2O <=> ADP + Orthophosphate + CTP + L-Glutamate (R00573, EC 6.3.4.2). Catalysed by CTP synthase: Aboo_0791.
Step 4: CTP <=> CDP. ATP + CDP <=> ADP + CTP (R00570, EC 2.7.4.6). Catalysed by nucleoside-diphosphate kinase: Aboo_1239.

Molybdenum cofactor biosynthesis, GTP => molybdenum cofactor (module M00880, complete in this genome)
Step 1: GTP => (8S)-3',8-Cyclo-7,8-dihydroguanosine 5'-triphosphate. GTP + S-Adenosyl-L-methionine + Reduced acceptor <=> (8S)-3',8-Cyclo-7,8-dihydroguanosine 5'-triphosphate + 5'-Deoxyadenosine + L-Methionine + Acceptor (R09394, EC 4.1.99.22). Catalysed by GTP 3',8-cyclase: Aboo_1203.
Step 2: (8S)-3',8-Cyclo-7,8-dihydroguanosine 5'-triphosphate => Precursor Z. (8S)-3',8-Cyclo-7,8-dihydroguanosine 5'-triphosphate + H2O <=> Precursor Z + Diphosphate (R11372, EC 4.6.1.17). Catalysed by cyclic pyranopterin monophosphate synthase: Aboo_1297.
Step 3: Precursor Z => Molybdopterin. Precursor Z + 2 Thiocarboxy-[sulfur-carrier protein] <=> Molybdopterin + 2 Sulfur-carrier protein (R09395, EC 2.8.1.12). Catalysed by molybdopterin synthase catalytic subunit: Aboo_0110.
Step 4: Molybdopterin => Adenylated molybdopterin. ATP + Molybdopterin <=> Diphosphate + Adenylated molybdopterin (R09726, EC 2.7.7.75). Catalysed by molybdopterin adenylyltransferase: Aboo_1298.
Step 5: Adenylated molybdopterin => Molybdoenzyme molybdenum cofactor. Adenylated molybdopterin + Molybdate <=> Molybdoenzyme molybdenum cofactor + AMP + H2O (R09735, EC 2.10.1.1). Catalysed by molybdopterin molybdotransferase: Aboo_0289.

Thiamine biosynthesis, archaea, AIR (+ NAD+) => TMP/TPP (module M00896, complete in this genome)
Step 1: Glycine + NAD+ => ADP-5-ethyl-4-methylthiazole-2-carboxylate. NAD+ + Glycine + Hydrogen sulfide <=> Nicotinamide + ADP-5-ethyl-4-methylthiazole-2-carboxylate + 3 H2O (R12026, EC 2.4.2.59). Catalysed by sulfide-dependent adenosine diphosphate thiazole synthase: Aboo_0963.
Step 2: ADP-5-ethyl-4-methylthiazole-2-carboxylate => 2-(2-Carboxy-4-methylthiazol-5-yl)ethyl phosphate. Reaction R10711. No gene is listed for this step.
Step 3: New starting compound: Aminoimidazole ribotide => 4-Amino-2-methyl-5-(phosphooxymethyl)pyrimidine. Aminoimidazole ribotide + S-Adenosyl-L-methionine <=> 4-Amino-2-methyl-5-(phosphooxymethyl)pyrimidine + 5'-Deoxyadenosine + L-Methionine + Formate + CO (R03472, EC 4.1.99.17). Catalysed by phosphomethylpyrimidine synthase: Aboo_0787.
Step 4: 4-Amino-2-methyl-5-(phosphooxymethyl)pyrimidine => 4-Amino-5-hydroxymethyl-2-methylpyrimidine diphosphate. ATP + 4-Amino-2-methyl-5-(phosphooxymethyl)pyrimidine <=> ADP + 4-Amino-5-hydroxymethyl-2-methylpyrimidine diphosphate (R04509, EC 2.7.4.7). Catalysed by hydroxymethylpyrimidine/phosphomethylpyrimidine kinase: Aboo_1311.
Step 5: 4-Amino-5-hydroxymethyl-2-methylpyrimidine diphosphate + 2-(2-Carboxy-4-methylthiazol-5-yl)ethyl phosphate => Thiamin monophosphate. 4-Amino-5-hydroxymethyl-2-methylpyrimidine diphosphate + 2-(2-Carboxy-4-methylthiazol-5-yl)ethyl phosphate <=> Thiamin monophosphate + Diphosphate + CO2 (R10712, EC 2.5.1.3). Catalysed by thiamine-phosphate pyrophosphorylase: Aboo_0116.
Step 6: Thiamin monophosphate => Thiamin diphosphate. ATP + Thiamin monophosphate <=> ADP + Thiamin diphosphate (R00617, EC 2.7.4.16). Catalysed by thiamine-monophosphate kinase: Aboo_1456.

Adenine ribonucleotide biosynthesis, IMP => ADP,ATP (module M00049, complete in this genome)
Step 1: IMP => N6-(1,2-Dicarboxyethyl)-AMP. GTP + IMP + L-Aspartate <=> GDP + Orthophosphate + N6-(1,2-Dicarboxyethyl)-AMP (R01135, EC 6.3.4.4). Catalysed by adenylosuccinate synthase: Aboo_0397.
Step 2: N6-(1,2-Dicarboxyethyl)-AMP => AMP. N6-(1,2-Dicarboxyethyl)-AMP <=> Fumarate + AMP (R01083, EC 4.3.2.2). Catalysed by adenylosuccinate lyase: Aboo_1162.
Step 3: AMP => ADP. ATP + AMP <=> 2 ADP (R00127, EC 2.7.4.3). Catalysed by adenylate kinase: Aboo_1497; adenylate kinase: Aboo_1227.
Step 4: ADP => ATP. ATP + NDP <=> ADP + Nucleoside triphosphate (R00331, EC 2.7.4.6). Catalysed by nucleoside-diphosphate kinase: Aboo_1239.

C1-unit interconversion, prokaryotes (module M00140, complete in this genome)
Step 1: Tetrahydrofolate => 5,10-Methylenetetrahydrofolate. 5,10-Methylenetetrahydrofolate + Glycine + H2O <=> Tetrahydrofolate + L-Serine (R00945, EC 2.1.2.1). Catalysed by glycine hydroxymethyltransferase: Aboo_0061, Aboo_0635.
Step 2: 5,10-Methylenetetrahydrofolate <=> 5,10-Methenyltetrahydrofolate. 5,10-Methylenetetrahydrofolate + NADP+ <=> 5,10-Methenyltetrahydrofolate + NADPH (R01220, EC 1.5.1.5). Catalysed by methylenetetrahydrofolate dehydrogenase (NADP+) / methenyltetrahydrofolate cyclohydrolase: Aboo_0102.
Step 3: 5,10-Methenyltetrahydrofolate <=> 10-Formyltetrahydrofolate. 5,10-Methenyltetrahydrofolate + H2O <=> 10-Formyltetrahydrofolate + H+ (R01655, EC 3.5.4.9). Catalysed by methylenetetrahydrofolate dehydrogenase (NADP+) / methenyltetrahydrofolate cyclohydrolase: Aboo_0102.
Step 4: 10-Formyltetrahydrofolate => Tetrahydrofolate. Tetrahydrofolate + Formate + ATP <=> ADP + Orthophosphate + 10-Formyltetrahydrofolate (R00943, EC 6.3.4.3). Catalysed by formate--tetrahydrofolate ligase: Aboo_0636.

Coenzyme A biosynthesis, archaea, 2-oxoisovalerate => 4-phosphopantoate => CoA (module M00914, partly present)
Step 1: 3-Methyl-2-oxobutanoic acid => 2-Dehydropantoate. Reaction R01226. No gene is listed for this step.
Step 2: 2-Dehydropantoate => (R)-Pantoate. (R)-Pantoate + NADP+ <=> 2-Dehydropantoate + NADPH + H+ (R02472, EC 1.1.1.169). Catalysed by 2-dehydropantoate 2-reductase: Aboo_0193.
Step 3: (R)-Pantoate => (R)-4-Phosphopantoate. ATP + (R)-Pantoate <=> ADP + (R)-4-Phosphopantoate (R09378, EC 2.7.1.169). Catalysed by pantoate kinase: Aboo_0613.
Step 4: (R)-4-Phosphopantoate => D-4'-Phosphopantothenate. ATP + (R)-4-Phosphopantoate + beta-Alanine <=> AMP + Diphosphate + D-4'-Phosphopantothenate (R09379, EC 6.3.2.36). Catalysed by 4-phosphopantoate---beta-alanine ligase: Aboo_1374.
Step 5: D-4'-Phosphopantothenate => (R)-4'-Phosphopantothenoyl-L-cysteine. CTP + D-4'-Phosphopantothenate + L-Cysteine <=> CMP + Diphosphate + (R)-4'-Phosphopantothenoyl-L-cysteine (R04231, EC 6.3.2.5). Catalysed by phosphopantothenoylcysteine decarboxylase / phosphopantothenate---cysteine ligase: Aboo_0614.
Step 6: (R)-4'-Phosphopantothenoyl-L-cysteine => Pantetheine 4'-phosphate. (R)-4'-Phosphopantothenoyl-L-cysteine <=> Pantetheine 4'-phosphate + CO2 (R03269, EC 4.1.1.36). Catalysed by phosphopantothenoylcysteine decarboxylase / phosphopantothenate---cysteine ligase: Aboo_0614.
Step 7: Pantetheine 4'-phosphate => Dephospho-CoA. ATP + Pantetheine 4'-phosphate <=> Diphosphate + Dephospho-CoA (R03035, EC 2.7.7.3). Catalysed by pantetheine-phosphate adenylyltransferase: Aboo_0894.
Step 8: Dephospho-CoA => CoA. GTP + Dephospho-CoA <=> GDP + CoA (R12608, EC 2.7.1.237). Catalysed by GTP-dependent dephospho-CoA kinase: Aboo_0566.

De novo pyrimidine biosynthesis, glutamine (+ PRPP) => UMP (module M00051, partly present)
Step 1: L-Glutamine => Carbamoyl phosphate. Reaction R00575. No gene is listed for this step.
Step 2: Carbamoyl phosphate => N-Carbamoyl-L-aspartate. Carbamoyl phosphate + L-Aspartate <=> Orthophosphate + N-Carbamoyl-L-aspartate (R01397, EC 2.1.3.2). Catalysed by aspartate carbamoyltransferase catalytic subunit: Aboo_1121; aspartate carbamoyltransferase regulatory subunit: Aboo_1120.
Step 3: N-Carbamoyl-L-aspartate => (S)-Dihydroorotate. (S)-Dihydroorotate + H2O <=> N-Carbamoyl-L-aspartate (R01993, EC 3.5.2.3). Catalysed by dihydroorotase: Aboo_1448.
Step 4: (S)-Dihydroorotate => Orotate. (S)-Dihydroorotate + NAD+ <=> Orotate + H+ + NADH (R01869, EC 1.3.1.14). Catalysed by dihydroorotate dehydrogenase electron transfer subunit: Aboo_0831; dihydroorotate dehydrogenase (NAD+) catalytic subunit: Aboo_0832.
Step 5: Orotate + 5-Phospho-alpha-D-ribose 1-diphosphate => Orotidine 5'-phosphate. Orotidine 5'-phosphate + Diphosphate <=> Orotate + 5-Phospho-alpha-D-ribose 1-diphosphate (R01870, EC 2.4.2.10). Catalysed by orotate phosphoribosyltransferase: Aboo_1170.
Step 6: Orotidine 5'-phosphate => UMP. Orotidine 5'-phosphate <=> UMP + CO2 (R00965, EC 4.1.1.23). Catalysed by orotidine-5'-phosphate decarboxylase: Aboo_1139.

NAD biosynthesis, aspartate => quinolinate => NAD (module M00115, partly present)
Step 1: L-Aspartate => Iminoaspartate. L-Aspartate + NAD+ <=> Iminoaspartate + NADH + H+ (R07410, EC 1.4.1.21). Catalysed by aspartate dehydrogenase: Aboo_0362. Alternatively: L-Aspartate + NADP+ <=> Iminoaspartate + NADPH + H+ (R07407, EC 1.4.1.21). Catalysed by aspartate dehydrogenase: Aboo_0362.
Step 2: Iminoaspartate => Quinolinate. Quinolinate + 2 H2O + Orthophosphate <=> Iminoaspartate + Glycerone phosphate (R04292, EC 2.5.1.72). Catalysed by quinolinate synthase: Aboo_0361.
Step 3: Quinolinate => Nicotinate D-ribonucleotide. Nicotinate D-ribonucleotide + Diphosphate + CO2 <=> Quinolinate + 5-Phospho-alpha-D-ribose 1-diphosphate (R03348, EC 2.4.2.19). Catalysed by nicotinate-nucleotide pyrophosphorylase (carboxylating): Aboo_0360.
Step 4: Nicotinate D-ribonucleotide => Deamino-NAD+. Reaction R03005. No gene is listed for this step.
Step 5: Deamino-NAD+ => NAD+. ATP + Deamino-NAD+ + Ammonia <=> AMP + Diphosphate + NAD+ (R00189, EC 6.3.1.5). Catalysed by NAD+ synthase: Aboo_1173.

Riboflavin biosynthesis, fungi, GTP => riboflavin/FMN/FAD (module M00911, partly present)
Step 1: GTP => 2,5-Diamino-6-(5-phospho-D-ribosylamino)pyrimidin-4(3H)-one. Reaction R00425. No gene is listed for this step.
Step 2: 2,5-Diamino-6-(5-phospho-D-ribosylamino)pyrimidin-4(3H)-one => 2,5-Diamino-6-(5-phospho-D-ribitylamino)pyrimidin-4(3H)-one. 2,5-Diamino-6-(5-phospho-D-ribosylamino)pyrimidin-4(3H)-one + NADH + H+ <=> 2,5-Diamino-6-(5-phospho-D-ribitylamino)pyrimidin-4(3H)-one + NAD+ (R09375, EC 1.1.1.302). Catalysed by 2,5-diamino-6-(ribosylamino)-4(3H)-pyrimidinone 5'-phosphate reductase: Aboo_0416. Alternatively: 2,5-Diamino-6-(5-phospho-D-ribosylamino)pyrimidin-4(3H)-one + NADPH + H+ <=> 2,5-Diamino-6-(5-phospho-D-ribitylamino)pyrimidin-4(3H)-one + NADP+ (R09376, EC 1.1.1.302). Catalysed by 2,5-diamino-6-(ribosylamino)-4(3H)-pyrimidinone 5'-phosphate reductase: Aboo_0416.
Step 3: 2,5-Diamino-6-(5-phospho-D-ribitylamino)pyrimidin-4(3H)-one => 5-Amino-6-(5'-phospho-D-ribitylamino)uracil. Reaction R09377. No gene is listed for this step.
Step 4: 5-Amino-6-(5'-phospho-D-ribitylamino)uracil => 5-Amino-6-(1-D-ribitylamino)uracil. Reaction R07280. No gene is listed for this step.
Step 5: New starting compound: D-Ribulose 5-phosphate => L-3,4-Dihydroxybutan-2-one 4-phosphate. D-Ribulose 5-phosphate <=> L-3,4-Dihydroxybutan-2-one 4-phosphate + Formate (R07281, EC 4.1.99.12). Catalysed by 3,4-dihydroxy 2-butanone 4-phosphate synthase: Aboo_0748.
Step 6: 5-Amino-6-(1-D-ribitylamino)uracil + L-3,4-Dihydroxybutan-2-one 4-phosphate => 6,7-Dimethyl-8-(D-ribityl)lumazine. 5-Amino-6-(1-D-ribitylamino)uracil + L-3,4-Dihydroxybutan-2-one 4-phosphate <=> 6,7-Dimethyl-8-(D-ribityl)lumazine + 2 H2O + Orthophosphate (R04457, EC 2.5.1.78). Catalysed by 6,7-dimethyl-8-ribityllumazine synthase: Aboo_0745.
Step 7: 6,7-Dimethyl-8-(D-ribityl)lumazine => Riboflavin. 2 6,7-Dimethyl-8-(D-ribityl)lumazine <=> Riboflavin + 5-Amino-6-(1-D-ribitylamino)uracil (R00066, EC 2.5.1.9). Catalysed by riboflavin synthase: Aboo_0746.
Step 8: Riboflavin => FMN. Reaction R00549. No gene is listed for this step.
Step 9: FMN => FAD. Reaction R00161. No gene is listed for this step.

Further reactions
- L-Glutamate => L-Glutamyl-tRNA(Glu). tRNA(Glu) + L-Glutamate + ATP <=> L-Glutamyl-tRNA(Glu) + Diphosphate + AMP (R05578, EC 6.1.1.17). Catalysed by glutamyl-tRNA synthetase: Aboo_0091.
- 3-Ketoglutaryl-[acp] methyl ester => 3-Hydroxyglutaryl-[acp] methyl ester. 3-Ketoglutaryl-[acp] methyl ester + NADPH + H+ <=> 3-Hydroxyglutaryl-[acp] methyl ester + NADP+ (R10116, EC 1.1.1.100). Catalysed by 3-oxoacyl-[acyl-carrier protein] reductase: Aboo_0217, Aboo_0462, Aboo_0903, Aboo_1276.
- 3-Ketopimeloyl-[acp] methyl ester => 3-Hydroxypimeloyl-[acp] methyl ester. 3-Ketopimeloyl-[acp] methyl ester + NADPH + H+ <=> 3-Hydroxypimeloyl-[acp] methyl ester + NADP+ (R10120, EC 1.1.1.100). Catalysed by 3-oxoacyl-[acyl-carrier protein] reductase: Aboo_0217, Aboo_0462, Aboo_0903, Aboo_1276.
- Adenylyl-[sulfur-carrier protein] => Thiocarboxy-[sulfur-carrier protein]. [Enzyme]-S-sulfanylcysteine + Adenylyl-[sulfur-carrier protein] + Reduced acceptor <=> AMP + Thiocarboxy-[sulfur-carrier protein] + [Enzyme]-cysteine + Acceptor (R07461, EC 2.8.1.4). Catalysed by tRNA uracil 4-sulfurtransferase: Aboo_1110.
- 4-Hydroxy-3-polyprenylbenzoate => 2-Polyprenylphenol. 2-Polyprenylphenol + CO2 <=> 4-Hydroxy-3-polyprenylbenzoate (R04985, EC 4.1.1.98). Catalysed by flavin prenyltransferase: Aboo_0701.
- Cob(II)yrinate a,c diamide => Adenosyl cobyrinate a,c diamide. 2 ATP + 2 Cob(II)yrinate a,c diamide + [Reduced NADPH---hemoprotein reductase] <=> 2 Triphosphate + 2 Adenosyl cobyrinate a,c diamide + [Oxidized NADPH---hemoprotein reductase] (R12184, EC 2.5.1.17). Catalysed by cob(I)alamin adenosyltransferase: Aboo_1201.
- 6-(Hydroxymethyl)-7,8-dihydropterin => Dihydropteroate. 6-(Hydroxymethyl)-7,8-dihydropterin + 4-Aminobenzoate <=> Dihydropteroate + H2O (R03066, EC 2.5.1.15). Catalysed by dihydropteroate synthase: Aboo_0939.
- 6-Hydroxymethyl-7,8-dihydropterin diphosphate => Dihydropteroate. 6-Hydroxymethyl-7,8-dihydropterin diphosphate + 4-Aminobenzoate <=> Diphosphate + Dihydropteroate (R03067, EC 2.5.1.15). Catalysed by dihydropteroate synthase: Aboo_0939.
- Dihydropteroate => Dihydrofolate. ATP + Dihydropteroate + L-Glutamate <=> ADP + Orthophosphate + Dihydrofolate (R02237, EC 6.3.2.12, 6.3.2.17). Catalysed by dihydrofolate synthase / folylpolyglutamate synthase: Aboo_1549.
- L-Tyrosine => Tyramine. L-Tyrosine <=> Tyramine + CO2 (R00736, EC 4.1.1.25). Catalysed by tyrosine decarboxylase / aspartate 1-decarboxylase: Aboo_1436.
- L-Aspartate => beta-Alanine. L-Aspartate <=> beta-Alanine + CO2 (R00489, EC 4.1.1.11). Catalysed by tyrosine decarboxylase / aspartate 1-decarboxylase: Aboo_1436.
- D-Ribose 5-phosphate + D-Glyceraldehyde 3-phosphate + L-Glutamine => Pyridoxal phosphate. D-Ribose 5-phosphate + D-Glyceraldehyde 3-phosphate + L-Glutamine <=> Pyridoxal phosphate + L-Glutamate + 3 H2O + Orthophosphate (R10089, EC 4.3.3.6). Catalysed by pyridoxal 5'-phosphate synthase pdxS subunit: Aboo_1346; pyridoxal 5'-phosphate synthase pdxT subunit: Aboo_0468.
- 7,8-Dihydroneopterin 3'-triphosphate => 6-Pyruvoyltetrahydropterin. 7,8-Dihydroneopterin 3'-triphosphate <=> 6-Pyruvoyltetrahydropterin + Triphosphate (R04286, EC 4.2.3.12). Catalysed by 6-pyruvoyltetrahydropterin/6-carboxytetrahydropterin synthase: Aboo_0658.
- 4-Methyl-5-(2-phosphooxyethyl)thiazole + 4-Amino-5-hydroxymethyl-2-methylpyrimidine diphosphate => Thiamin monophosphate. 4-Amino-5-hydroxymethyl-2-methylpyrimidine diphosphate + 4-Methyl-5-(2-phosphooxyethyl)thiazole <=> Diphosphate + Thiamin monophosphate (R03223, EC 2.5.1.3). Catalysed by thiamine-phosphate pyrophosphorylase: Aboo_0116.
- NAD+ => NADP+. ATP + NAD+ <=> ADP + NADP+ (R00104, EC 2.7.1.23). Catalysed by NAD+ kinase: Aboo_0078.
- 6-Hydroxymethyl-7,8-dihydropterin diphosphate => N-[(7,8-Dihydropterin-6-yl)methyl]-4-(beta-D-ribofuranosyl)aniline 5'-phosphate. 6-Hydroxymethyl-7,8-dihydropterin diphosphate + 4-(beta-D-Ribofuranosyl)aniline 5'-phosphate <=> N-[(7,8-Dihydropterin-6-yl)methyl]-4-(beta-D-ribofuranosyl)aniline 5'-phosphate + Diphosphate (R10339, EC 2.5.1.105). Catalysed by 7,8-dihydropterin-6-yl-methyl-4-(beta-D-ribofuranosyl)aminobenzene 5'-phosphate synthase: Aboo_0906, Aboo_1140.
- Tetrahydrofolate <=> THF-L-glutamate. ATP + Tetrahydrofolate + L-Glutamate <=> ADP + Orthophosphate + THF-L-glutamate (R00942, EC 6.3.2.17). Catalysed by dihydrofolate synthase / folylpolyglutamate synthase: Aboo_1549.
- 4-Amino-5-hydroxymethyl-2-methylpyrimidine => 4-Amino-2-methyl-5-(phosphooxymethyl)pyrimidine. ATP + 4-Amino-5-hydroxymethyl-2-methylpyrimidine <=> ADP + 4-Amino-2-methyl-5-(phosphooxymethyl)pyrimidine (R03471, EC 2.7.1.49). Catalysed by hydroxymethylpyrimidine/phosphomethylpyrimidine kinase: Aboo_1311.
- L-Methionine => S-Adenosyl-L-methionine. Orthophosphate + Diphosphate + S-Adenosyl-L-methionine <=> ATP + L-Methionine + H2O (R00177, EC 2.5.1.6). Catalysed by S-adenosylmethionine synthetase: Aboo_1293.
- Nicotinate => Nicotinate D-ribonucleotide. Nicotinate D-ribonucleotide + Diphosphate + ADP + Orthophosphate <=> Nicotinate + 5-Phospho-alpha-D-ribose 1-diphosphate + ATP + H2O + H+ (R01724, EC 6.3.4.21). Catalysed by nicotinate phosphoribosyltransferase: Aboo_1313.
- Cob(I)alamin => Cobamide coenzyme. ATP + Cob(I)alamin <=> Triphosphate + Cobamide coenzyme (R01492, EC 2.5.1.17). Catalysed by cob(I)alamin adenosyltransferase: Aboo_1201.
- Octanoic acid => [Lipoyl-carrier protein E2]-N6-octanoyl-L-lysine. ATP + Octanoic acid + Lipoyl-carrier protein E2 <=> [Lipoyl-carrier protein E2]-N6-octanoyl-L-lysine + AMP + Diphosphate (R12429, EC 6.3.1.20). Catalysed by lipoate---protein ligase: Aboo_1106, Aboo_1107.
- THF-polyglutamate <=> THF-polyglutamate. ATP + THF-polyglutamate(n) + L-Glutamate <=> ADP + Orthophosphate + THF-polyglutamate(n+1) (R04241, EC 6.3.2.17). Catalysed by dihydrofolate synthase / folylpolyglutamate synthase: Aboo_1549.

Modules complete in this genome
- Adenine ribonucleotide biosynthesis, IMP => ADP,ATP (M00049)
- Pyrimidine ribonucleotide biosynthesis, UMP => UDP/UTP,CDP/CTP (M00052)
- C1-unit interconversion, prokaryotes (M00140)
- Molybdenum cofactor biosynthesis, GTP => molybdenum cofactor (M00880)
- Pyridoxal phosphate biosynthesis, R5P + glyceraldehyde-3P + glutamine => pyridoxal-P (M00916)
- Thiamine biosynthesis, archaea, AIR (+ NAD+) => TMP/TPP (M00896)
